RECON1_biomass (MarindeMasLab/22123-computational-precision-medicine-course): C5-Branched dibasic acid metabolism
Organism: Homo sapiens
8 reactions and 3 genes.
The model file names no subsystems; reactions are grouped by the subsystem or pathway that their identifiers have in BiGG, VMH, KEGG or MetaCyc, so a group may be only a fragment of its pathway.

1. Itaconate--CoA ligase (GDP-forming), mitochondrial (ITCOAL1m), EC 6.2.1.4
   CoA + GTP + Itaconate ⇌ GDP + Itaconyl CoA + Phosphate  (mitochondria)
   Genes: SUCLG2 and SUCLG1
   KEGG R02405; MetaNetX MNXR100883

2. L-Citramalyl-CoA hydro-lyase, mitochondrial (CITMCOAHm), EC 4.2.1.56
   H2O + Itaconyl CoA ⇌ L-Citramalyl-CoA  (mitochondria)
   MetaNetX MNXR96732

3. L-Citramalyl-CoA pyruvate-lyase (CITMCOALm), EC 4.1.3.25
   L-Citramalyl-CoA → Acetyl-CoA + Pyruvate  (mitochondria)
   MetaNetX MNXR96733

4. Methylglutaconase, mitochondrial (MGACONm)
   L-Citramalyl-CoA ⇌ H2O + Mesaconyl-CoA  (mitochondria)
   MetaNetX MNXR101512

5. Mesaconyl-CoA pyruvate-lyase (MESCOALm)
   H2O + Mesaconyl-CoA → Acetyl-CoA + Pyruvate  (mitochondria)
   MetaNetX MNXR101469

6. Mesaconate--CoA ligase (ADP-forming), mitochondrial (MECOALm)
   ATP + CoA + Mesaconate;(E)-2-Methyl-2-butenedioic acid ⇌ ADP + Mesaconyl-CoA + Phosphate  (mitochondria)
   Genes: SUCLG1 and SUCLA2
   MetaNetX MNXR101452

7. Mesaconate--CoA ligase (GDP-forming) (MECOAS1m)
   CoA + GTP + Mesaconate;(E)-2-Methyl-2-butenedioic acid ⇌ GDP + Mesaconyl-CoA + Phosphate  (mitochondria)
   Genes: SUCLG2 and SUCLG1
   MetaNetX MNXR101453

8. Itaconate  CoA ligase  ADP forming   mitochondrial (ITCOALm), EC 6.2.1.5
   ATP + CoA + Itaconate ⇌ ADP + Itaconyl CoA + Phosphate  (mitochondria)
   Genes: SUCLA2 and SUCLG1
   KEGG R02404; MetaNetX MNXR100884